One subsystem of AGORA2 Staphylococcus aureus subsp aureus USA300 FPR3757, a genome-scale metabolic model of Staphylococcus aureus subsp aureus USA300 FPR3757, version 2.01: 8 reactions and 11 genes.

- Acetyl-CoA + L-glutamate => N-acetyl-L-glutamate(2-) + CoA + H+ in the cytosol. N-acetylglutamate synthase (EC 2.3.1.1), encoded by 451515.3.244_19_1.peg or 451515.3.244_19_1.peg. MetaNetX MNXR30582.
- N(2)-acetyl-L-ornithine + H2O <=> Acetate + Ornithine in the cytosol. Acetylornithine deacetylase, reversible (EC 3.5.1.14, 3.5.1.16), encoded by 451515.3.246_8.peg or 451515.3.950.peg. MetaNetX MNXR30607.
- L-citrulline + H2O + 2 H+ <=> CO2 + Ammonium + Ornithine in the cytosol. L Citrulline N5 carbamoyldihydrolase, encoded by g.1556.peg.2539 or g.1556.peg.1220. MetaNetX MNXR93673.
- Carbamoyl phosphate + Ornithine <=> L-citrulline + H+ + phosphate in the cytosol. ornithine carbamoyltransferase (EC 2.1.3.3), encoded by 451515.3.112_21.peg or 451515.3.1170_21.peg or 451515.3.2749_21.peg. MetaNetX MNXR51003.
- H+ + Ornithine => CO2 + Putrescine in the cytosol. Ornithine Decarboxylase (EC 4.1.1.17), encoded by g.1556.peg.716. Rhea 22967; KEGG R00670; MetaNetX MNXR102209.
- S-Adenosylmethioninamine + Putrescine => 5-Methylthioadenosine + H+ + Spermidine in the cytosol. Spermidine Synthase (EC 2.5.1.16), no gene assigned. KEGG R01920; MetaNetX MNXR95860.
- 2-acetamido-5-oxopentanoate + NADP+ + phosphate <=> N-acetyl-L-gamma-glutamyl phosphate(3-) + H+ + NADPH in the cytosol. N-acetyl-g-glutamyl-phosphate reductase (EC 1.2.1.38), encoded by 451515.3.243.peg. MetaNetX MNXR571.
- L-arginine + H2O => Ornithine + Urea in the cytosol. Arginase (EC 3.5.3.1), encoded by g.1556.peg.1584. Rhea 20572; KEGG R00551; MetaNetX MNXR95945.

Subsystem: Urea cycle